One subsystem of Lactobacillus aviarius strain UMNLAv10 (Tjmoutinho/Lactobacillus), a genome-scale metabolic model of Ligilactobacillus aviarius: 7 reactions and 5 genes.
The model file names no subsystems; reactions are grouped by the subsystem or pathway that their identifiers have in BiGG, VMH, KEGG or MetaCyc, so a group may be only a fragment of its pathway.

reaction | equation | compartment | EC | gene rule | PMID
L-glutamate 5-semialdehyde dehydratase (spontaneous) | L-Glutamate5-semialdehyde -> H2O + H+ + 1-Pyrroline-5-carboxylate | cytosol | - | - | -
L-Arginine iminohydrolase | H2O + L-Arginine -> NH3 + Citrulline | cytosol | 3.5.3.6 | 1606__SBML_DOT:SBML_DOT__peg_._1229 or 1606__SBML_DOT:SBML_DOT__peg_._1229 | -
4-Guanidinobutanoate amidinohydrolase | H2O + 4-Guanidinobutanoate <-> Urea + GABA | cytosol | 3.5.3.7 | 1606__SBML_DOT:SBML_DOT__peg_._251 | -
N2-Acetyl-L-ornithine amidohydrolase | H2O + N-Acetylornithine <-> Acetate + Ornithine | cytosol | 3.5.1.14, 3.5.1.16 | 1606__SBML_DOT:SBML_DOT__peg_._814 | -
L-ornithine carboxy-lyase (putrescine-forming) | Ornithine + H+ -> CO2 + Putrescine | cytosol | 4.1.1.17 | 1606__SBML_DOT:SBML_DOT__peg_._621 | -
Carbamoyl-phosphate:L-ornithine carbamoyltransferase | Ornithine + Carbamoylphosphate -> Phosphate + H+ + Citrulline | cytosol | 2.1.3.3 | 1606__SBML_DOT:SBML_DOT__peg_._1230 | -
N2-succinyl-L-arginine iminohydrolase (decarboxylating) | 2 H2O + 2 H+ + N2-Succinyl-L-arginine -> CO2 + 2 NH3 + N2-Succinyl-L-ornithine | cytosol | 2.6.1.69, 3.5.3.23 | 1606__SBML_DOT:SBML_DOT__peg_._1229 | -

Subsystem: Arginine and proline metabolism